One subsystem of model_modified (SysBioChalmers/EnzymeConstrained_humanModels), a genome-scale metabolic model of Homo sapiens: 47 reactions and 20 genes (part 1 of 2).

reaction | equation | compartment | EC | gene rule | PMID
HMR_0010 | 1-acylglycerol-VLDL pool + H2O -> fatty acid-LD-TG1 pool + glycerol | cytosol | 3.1.1.23 | MGLL or ABHD12 or ABHD6 | -
HMR_0685 | fatty acid-LD-TG1 pool -> 0.0001 (10Z)-heptadecenoic acid + 0.0001 (11Z,14Z)-eicosadienoic acid + 0.0001 (11Z,14Z,17Z)-eicosatrienoic acid + 0.0001 (13Z)-eicosenoic acid + 0.0001 (13Z)-octadecenoic acid + 0.0001 (13Z,16Z)-docosadienoic acid + 0.0001 (4Z,7Z,10Z,13Z,16Z)-DPA + 0.0001 (6Z,9Z)-octadecadienoic acid + 0.0001 (6Z,9Z,12Z,15Z,18Z)-TPA + 0.0001 (6Z,9Z,12Z,15Z,18Z,21Z)-THA + 0.0001 (7Z)-octadecenoic acid + 0.0001 (7Z)-tetradecenoic acid + 0.0001 (9E)-tetradecenoic acid + 0.0001 (9Z,12Z,15Z,18Z)-TTA + 0.0001 (9Z,12Z,15Z,18Z,21Z)-TPA + 0.0001 10,13,16,19-docosatetraenoic acid + 0.0001 10,13,16-docosatriynoic acid + 0.0001 12,15,18,21-tetracosatetraenoic acid + 0.0001 13,16,19-docosatrienoic acid + 0.0001 7-palmitoleic acid + 0.0001 8,11-eicosadienoic acid + 0.0001 9-eicosenoic acid + 0.0001 9-heptadecylenic acid + 0.0001 adrenic acid + 0.0024 arachidonate + 0.0001 behenic acid + 0.0001 cerotic acid + 0.0001 cis-cetoleic acid + 0.0001 cis-erucic acid + 0.0001 cis-gondoic acid + 0.0208 cis-vaccenic acid + 0.0005 DHA + 0.0013 dihomo-gamma-linolenate + 0.0017 DPA + 0.0001 eicosanoate + 0.0001 elaidate + 0.0013 EPA + 0.0048 gamma-linolenate + 0.0001 henicosanoic acid + 0.0001 lauric acid + 0.0001 lignocerate + 0.0741 linoleate + 0.0037 linolenate + 0.0001 margaric acid + 0.0001 mead acid + 0.0096 myristic acid + 0.0001 nervonic acid + 0.0001 nonadecylic acid + 0.122 oleate + 0.0001 omega-3-arachidonic acid + 0.64 palmitate + 0.0286 palmitolate + 0.0001 pentadecylic acid + 0.0001 physeteric acid + 0.082 stearate + 0.0028 stearidonic acid + 0.0001 tricosanoic acid + 0.0001 tridecylic acid + 0.0001 ximenic acid | cytosol | - | - | 16137923
HMR_0688 | fatty acid-LD-PC pool <-> 0.0005 (10Z)-heptadecenoic acid + 0.0005 (11Z,14Z)-eicosadienoic acid + 0.0005 (11Z,14Z,17Z)-eicosatrienoic acid + 0.0005 (13Z)-eicosenoic acid + 0.0005 (13Z)-octadecenoic acid + 0.0005 (13Z,16Z)-docosadienoic acid + 0.0039 (4Z,7Z,10Z,13Z,16Z)-DPA + 0.0005 (6Z,9Z)-octadecadienoic acid + 0.0005 (6Z,9Z,12Z,15Z,18Z)-TPA + 0.0005 (6Z,9Z,12Z,15Z,18Z,21Z)-THA + 0.0005 (7Z)-octadecenoic acid + 0.0005 (7Z)-tetradecenoic acid + 0.0005 (9E)-tetradecenoic acid + 0.0005 (9Z,12Z,15Z,18Z)-TTA + 0.0005 (9Z,12Z,15Z,18Z,21Z)-TPA + 0.0005 10,13,16,19-docosatetraenoic acid + 0.0005 10,13,16-docosatriynoic acid + 0.0005 12,15,18,21-tetracosatetraenoic acid + 0.0005 13,16,19-docosatrienoic acid + 0.0005 7-palmitoleic acid + 0.0005 8,11-eicosadienoic acid + 0.0005 9-eicosenoic acid + 0.0005 9-heptadecylenic acid + 0.0011 adrenic acid + 0.0709 arachidonate + 0.0005 behenic acid + 0.0005 cerotic acid + 0.0005 cis-cetoleic acid + 0.0005 cis-erucic acid + 0.0005 cis-gondoic acid + 0.0271 cis-vaccenic acid + 0.0252 DHA + 0.0228 dihomo-gamma-linolenate + 0.0056 DPA + 0.0005 eicosanoate + 0.0005 elaidate + 0.0109 EPA + 0.0036 gamma-linolenate + 0.0005 henicosanoic acid + 0.0005 lauric acid + 0.0005 lignocerate + 0.2479 linoleate + 0.0047 linolenate + 0.0005 margaric acid + 0.0005 mead acid + 0.0054 myristic acid + 0.0005 nervonic acid + 0.0005 nonadecylic acid + 0.1143 oleate + 0.0178 omega-3-arachidonic acid + 0.2781 palmitate + 0.0105 palmitolate + 0.0005 pentadecylic acid + 0.0005 physeteric acid + 0.1271 stearate + 0.0026 stearidonic acid + 0.0005 tricosanoic acid + 0.0005 tridecylic acid + 0.0005 ximenic acid | cytosol | - | - | 16137923
HMR_0692 | fatty acid-LD-SM pool <-> 0.002 (10Z)-heptadecenoic acid + 0.002 (11Z,14Z)-eicosadienoic acid + 0.002 (11Z,14Z,17Z)-eicosatrienoic acid + 0.002 (13Z)-eicosenoic acid + 0.002 (13Z)-octadecenoic acid + 0.002 (13Z,16Z)-docosadienoic acid + 0.002 (4Z,7Z,10Z,13Z,16Z)-DPA + 0.002 (6Z,9Z)-octadecadienoic acid + 0.002 (6Z,9Z,12Z,15Z,18Z)-TPA + 0.002 (6Z,9Z,12Z,15Z,18Z,21Z)-THA + 0.002 (7Z)-octadecenoic acid + 0.002 (7Z)-tetradecenoic acid + 0.002 (9E)-tetradecenoic acid + 0.002 (9Z,12Z,15Z,18Z)-TTA + 0.002 (9Z,12Z,15Z,18Z,21Z)-TPA + 0.002 10,13,16,19-docosatetraenoic acid + 0.002 10,13,16-docosatriynoic acid + 0.002 12,15,18,21-tetracosatetraenoic acid + 0.002 13,16,19-docosatrienoic acid + 0.002 7-palmitoleic acid + 0.002 8,11-eicosadienoic acid + 0.002 9-eicosenoic acid + 0.002 9-heptadecylenic acid + 0.002 adrenic acid + 0.0136 arachidonate + 0.002 behenic acid + 0.002 cerotic acid + 0.002 cis-cetoleic acid + 0.002 cis-erucic acid + 0.002 cis-gondoic acid + 0.0453 cis-vaccenic acid + 0.003 DHA + 0.002 dihomo-gamma-linolenate + 0.002 DPA + 0.002 eicosanoate + 0.002 elaidate + 0.0068 EPA + 0.002 gamma-linolenate + 0.002 henicosanoic acid + 0.002 lauric acid + 0.002 lignocerate + 0.025 linoleate + 0.0075 linolenate + 0.002 margaric acid + 0.002 mead acid + 0.011 myristic acid + 0.002 nervonic acid + 0.002 nonadecylic acid + 0.061 oleate + 0.002 omega-3-arachidonic acid + 0.557 palmitate + 0.0358 palmitolate + 0.002 pentadecylic acid + 0.002 physeteric acid + 0.138 stearate + 0.002 stearidonic acid + 0.002 tricosanoic acid + 0.002 tridecylic acid + 0.002 ximenic acid | cytosol | - | - | 16137923
fattyacid_pool | H2O + 3 palmitate + sn-glycerol-3-phosphate + 0.27 stearate -> Pi + fatty acid pool | cytosol | - | - | -
HMR_0031 | 0.19 1,2-diacylglycerol-LD-TAG pool + 0.0014 1-acyl-PE pool + 0.0024 1-radyl-2-acyl-sn-glycero-3-phosphocholine + 0.0006 2-lysolecithin pool + 0.005 cholesterol + 0.34 cholesterol-ester pool + 0.005 fatty acid-LD-TG1 pool + 0.0008 O-1-alk-1-enyl-2-acyl-sn-glycero-3-phosphoethanolamine + 0.0092 PC-LD pool + 0.0034 PE-LD pool + 0.0016 PI pool + 0.0002 PS-LD pool + 0.0004 SM pool + 0.44 TAG-LD pool -> lipid droplet | cytosol | - | PLIN3 or FITM1 or PLIN2 or PLIN1 or PLIN4 or BSCL2 or CIDEA or FITM2 or ENSG00000285321 | -
HMR_0032 | lipid droplet -> 0.19 1,2-diacylglycerol-LD-TAG pool + 0.0014 1-acyl-PE pool + 0.0024 1-radyl-2-acyl-sn-glycero-3-phosphocholine + 0.0006 2-lysolecithin pool + 0.005 cholesterol + 0.34 cholesterol-ester pool + 0.005 fatty acid-LD-TG1 pool + 0.0008 O-1-alk-1-enyl-2-acyl-sn-glycero-3-phosphoethanolamine + 0.0092 PC-LD pool + 0.0034 PE-LD pool + 0.0016 PI pool + 0.0002 PS-LD pool + 0.0004 SM pool + 0.44 TAG-LD pool | cytosol | - | PRKACA or PRKACB or PRKACG or FABP4 or PPP1CA or PPP1CC or PPP1CB | -
HMR_0011 | 0.5 fatty acid-chylomicron pool + 0.5 fatty acid-VLDL pool -> fatty acid-uptake pool | extracellular | - | - | -
HMR_0012 | fatty acid-uptake pool -> 0.0001 (10Z)-heptadecenoic acid + 0.0001 (11Z,14Z)-eicosadienoic acid + 0.0001 (11Z,14Z,17Z)-eicosatrienoic acid + 0.0001 (13Z)-eicosenoic acid + 0.0001 (13Z)-octadecenoic acid + 0.0001 (13Z,16Z)-docosadienoic acid + 0.0001 (4Z,7Z,10Z,13Z,16Z)-DPA + 0.0001 (6Z,9Z)-octadecadienoic acid + 0.0001 (6Z,9Z,12Z,15Z,18Z)-TPA + 0.0001 (6Z,9Z,12Z,15Z,18Z,21Z)-THA + 0.0001 (7Z)-octadecenoic acid + 0.0001 (7Z)-tetradecenoic acid + 0.0001 (9E)-tetradecenoic acid + 0.0001 (9Z,12Z,15Z,18Z)-TTA + 0.0001 (9Z,12Z,15Z,18Z,21Z)-TPA + 0.0001 10,13,16,19-docosatetraenoic acid + 0.0001 10,13,16-docosatriynoic acid + 0.0001 12,15,18,21-tetracosatetraenoic acid + 0.0001 13,16,19-docosatrienoic acid + 0.0001 7-palmitoleic acid + 0.0001 8,11-eicosadienoic acid + 0.0001 9-eicosenoic acid + 0.0001 9-heptadecylenic acid + 0.0001 adrenic acid + 0.0082 arachidonate + 0.0001 behenic acid + 0.0001 cerotic acid + 0.0001 cis-cetoleic acid + 0.0001 cis-erucic acid + 0.0001 cis-gondoic acid + 0.0001 cis-vaccenic acid + 0.0041 DHA + 0.002 dihomo-gamma-linolenate + 0.0001 DPA + 0.0001 eicosanoate + 0.0001 elaidate + 0.001 EPA + 0.0001 gamma-linolenate + 0.0001 henicosanoic acid + 0.0001 lauric acid + 0.0001 lignocerate + 0.1535 linoleate + 0.0092 linolenate + 0.0001 margaric acid + 0.0001 mead acid + 0.0338 myristic acid + 0.0001 nervonic acid + 0.0001 nonadecylic acid + 0.3837 oleate + 0.0001 omega-3-arachidonic acid + 0.3015 palmitate + 0.0522 palmitolate + 0.0001 pentadecylic acid + 0.0001 physeteric acid + 0.046 stearate + 0.0001 stearidonic acid + 0.0001 tricosanoic acid + 0.0001 tridecylic acid + 0.0001 ximenic acid | extracellular | - | - | -
HMR_0013 | HDL -> 20 cholesterol + 160 cholesterol-ester pool + HDL remnant | extracellular | 3.1.1.34 | LPL | -
HMR_0014 | LDL -> 680 cholesterol + 1515 cholesterol-ester pool + LDL remnant | extracellular | 3.1.1.34 | LPL | -
HMR_0477 | 0.5 bile-PC pool + 0.25 PC-LD pool + 0.25 PE-LD pool -> phospholipids extracellular pool | extracellular | - | - | -
HMR_0545 | 0.0001 (10Z)-heptadecenoyl-CoA + 0.0001 (11Z)-docosenoyl-CoA + 0.0001 (11Z)-eicosenoyl-CoA + 0.0001 (11Z,14Z)-eicosadienoyl-CoA + 0.0001 (11Z,14Z,17Z)-eicosatrienoyl-CoA + 0.0001 (13Z)-docosenoyl-CoA + 0.0001 (13Z)-eicosenoyl-CoA + 0.0001 (13Z)-octadecenoyl-CoA + 0.0001 (13Z,16Z)-docosadienoyl-CoA + 0.0001 (15Z)-tetracosenoyl-CoA + 0.0008 (4Z,7Z,10Z,13Z,16Z)-docosapentaenoyl-CoA + 0.0268 (4Z,7Z,10Z,13Z,16Z,19Z)-docosahexaenoyl-CoA + 0.0001 (5Z,8Z,11Z)-eicosatrienoyl-CoA + 0.0068 (5Z,8Z,11Z,14Z,17Z)-eicosapentaenoyl-CoA + 0.0001 (6Z,9Z)-octadecadienoyl-CoA + 0.0024 (6Z,9Z,12Z,15Z)-octadecatetraenoyl-CoA + 0.0001 (6Z,9Z,12Z,15Z,18Z)-tetracosapentaenoyl-CoA + 0.0001 (6Z,9Z,12Z,15Z,18Z,21Z)-tetracosahexaenoyl-CoA + 0.0001 (7Z)-octadecenoyl-CoA + 0.0001 (7Z)-tetradecenoyl-CoA + 0.0008 (7Z,10Z,13Z,16Z)-docosatetraenoyl-CoA + 0.0053 (7Z,10Z,13Z,16Z,19Z)-docosapentaenoyl-CoA + 0.0001 (8Z,11Z)-eicosadienoyl-CoA + 0.0001 (8Z,11Z,14Z,17Z)-eicosatetraenoyl-CoA + 0.0001 (9E)-octadecenoyl-CoA + 0.0001 (9E)-tetradecenoyl-CoA + 0.0001 (9Z,12Z,15Z,18Z)-tetracosatetraenoyl-CoA + 0.0001 (9Z,12Z,15Z,18Z,21Z)-tetracosapentaenoyl-CoA + 0.0001 10,13,16,19-docosatetraenoyl-CoA + 0.0001 10,13,16-docosatrienoyl-CoA + 0.0001 12,15,18,21-tetracosatetraenoyl-CoA + 0.0001 13,16,19-docosatrienoyl-CoA + 0.0001 5-tetradecenoyl-CoA + 0.0288 7-hexadecenoyl-CoA + 0.0001 9-eicosenoyl-CoA + 0.0001 9-heptadecenoyl-CoA + 0.0544 arachidonyl-CoA + 0.0241 cis-vaccenoyl-CoA + 0.0091 dihomo-gamma-linolenoyl-CoA + 0.0001 docosanoyl-CoA + 0.0001 eicosanoyl-CoA + 0.0048 gamma-linolenoyl-CoA + 0.0001 heneicosanoyl-CoA + 0.0001 heptadecanoyl-CoA + 0.0001 hexacosanoyl-CoA + 0.0001 hexacosenoyl-CoA + 0.0001 lauroyl-CoA + 0.0031 linolenoyl-CoA + 0.16 linoleoyl-CoA + 0.0174 myristoyl-CoA + 0.0001 nonadecanoyl-CoA + 0.2632 oleoyl-CoA + 0.0001 palmitoleoyl-CoA + 0.27 palmitoyl-CoA + 0.0001 pentadecanoyl-CoA + 0.118 stearoyl-CoA + 0.0001 tetracosanoyl-CoA + 0.0001 tricosanoyl-CoA + 0.0001 tridecanoyl-CoA -> acyl-CoA-CL pool | cytosol | - | - | 1550861
HMR_0546 | 0.0001 (10Z)-heptadecenoyl-CoA + 0.0001 (11Z)-docosenoyl-CoA + 0.0001 (11Z)-eicosenoyl-CoA + 0.0001 (11Z,14Z)-eicosadienoyl-CoA + 0.0001 (11Z,14Z,17Z)-eicosatrienoyl-CoA + 0.0001 (13Z)-docosenoyl-CoA + 0.0001 (13Z)-eicosenoyl-CoA + 0.0001 (13Z)-octadecenoyl-CoA + 0.0001 (13Z,16Z)-docosadienoyl-CoA + 0.0001 (15Z)-tetracosenoyl-CoA + 0.0016 (4Z,7Z,10Z,13Z,16Z)-docosapentaenoyl-CoA + 0.0081 (4Z,7Z,10Z,13Z,16Z,19Z)-docosahexaenoyl-CoA + 0.0001 (5Z,8Z,11Z)-eicosatrienoyl-CoA + 0.0003 (5Z,8Z,11Z,14Z,17Z)-eicosapentaenoyl-CoA + 0.0001 (6Z,9Z)-octadecadienoyl-CoA + 0.0025 (6Z,9Z,12Z,15Z)-octadecatetraenoyl-CoA + 0.0001 (6Z,9Z,12Z,15Z,18Z)-tetracosapentaenoyl-CoA + 0.0001 (6Z,9Z,12Z,15Z,18Z,21Z)-tetracosahexaenoyl-CoA + 0.0001 (7Z)-octadecenoyl-CoA + 0.0001 (7Z)-tetradecenoyl-CoA + 0.0032 (7Z,10Z,13Z,16Z)-docosatetraenoyl-CoA + 0.0018 (7Z,10Z,13Z,16Z,19Z)-docosapentaenoyl-CoA + 0.0001 (8Z,11Z)-eicosadienoyl-CoA + 0.0001 (8Z,11Z,14Z,17Z)-eicosatetraenoyl-CoA + 0.0001 (9E)-octadecenoyl-CoA + 0.0001 (9E)-tetradecenoyl-CoA + 0.0001 (9Z,12Z,15Z,18Z)-tetracosatetraenoyl-CoA + 0.0001 (9Z,12Z,15Z,18Z,21Z)-tetracosapentaenoyl-CoA + 0.0001 10,13,16,19-docosatetraenoyl-CoA + 0.0001 10,13,16-docosatrienoyl-CoA + 0.0001 12,15,18,21-tetracosatetraenoyl-CoA + 0.0001 13,16,19-docosatrienoyl-CoA + 0.0001 5-tetradecenoyl-CoA + 0.0229 7-hexadecenoyl-CoA + 0.0001 9-eicosenoyl-CoA + 0.0001 9-heptadecenoyl-CoA + 0.0521 arachidonyl-CoA + 0.0217 cis-vaccenoyl-CoA + 0.0023 dihomo-gamma-linolenoyl-CoA + 0.0001 docosanoyl-CoA + 0.0001 eicosanoyl-CoA + 0.003 gamma-linolenoyl-CoA + 0.0001 heneicosanoyl-CoA + 0.0001 heptadecanoyl-CoA + 0.0001 hexacosanoyl-CoA + 0.0001 hexacosenoyl-CoA + 0.0001 lauroyl-CoA + 0.0119 linolenoyl-CoA + 0.281 linoleoyl-CoA + 0.0024 myristoyl-CoA + 0.0001 nonadecanoyl-CoA + 0.4226 oleoyl-CoA + 0.0001 palmitoleoyl-CoA + 0.12 palmitoyl-CoA + 0.0001 pentadecanoyl-CoA + 0.0384 stearoyl-CoA + 0.0001 tetracosanoyl-CoA + 0.0001 tricosanoyl-CoA + 0.0001 tridecanoyl-CoA -> acyl-CoA-LD-TG2 pool | cytosol | - | - | 16137923
HMR_0547 | 0.0001 (10Z)-heptadecenoyl-CoA + 0.0001 (11Z)-docosenoyl-CoA + 0.0001 (11Z)-eicosenoyl-CoA + 0.0001 (11Z,14Z)-eicosadienoyl-CoA + 0.0001 (11Z,14Z,17Z)-eicosatrienoyl-CoA + 0.0001 (13Z)-docosenoyl-CoA + 0.0001 (13Z)-eicosenoyl-CoA + 0.0001 (13Z)-octadecenoyl-CoA + 0.0001 (13Z,16Z)-docosadienoyl-CoA + 0.0001 (15Z)-tetracosenoyl-CoA + 0.0011 (4Z,7Z,10Z,13Z,16Z)-docosapentaenoyl-CoA + 0.0221 (4Z,7Z,10Z,13Z,16Z,19Z)-docosahexaenoyl-CoA + 0.0001 (5Z,8Z,11Z)-eicosatrienoyl-CoA + 0.0035 (5Z,8Z,11Z,14Z,17Z)-eicosapentaenoyl-CoA + 0.0001 (6Z,9Z)-octadecadienoyl-CoA + 0.0026 (6Z,9Z,12Z,15Z)-octadecatetraenoyl-CoA + 0.0001 (6Z,9Z,12Z,15Z,18Z)-tetracosapentaenoyl-CoA + 0.0001 (6Z,9Z,12Z,15Z,18Z,21Z)-tetracosahexaenoyl-CoA + 0.0001 (7Z)-octadecenoyl-CoA + 0.0001 (7Z)-tetradecenoyl-CoA + 0.0022 (7Z,10Z,13Z,16Z)-docosatetraenoyl-CoA + 0.0038 (7Z,10Z,13Z,16Z,19Z)-docosapentaenoyl-CoA + 0.0001 (8Z,11Z)-eicosadienoyl-CoA + 0.0001 (8Z,11Z,14Z,17Z)-eicosatetraenoyl-CoA + 0.0001 (9E)-octadecenoyl-CoA + 0.0001 (9E)-tetradecenoyl-CoA + 0.0001 (9Z,12Z,15Z,18Z)-tetracosatetraenoyl-CoA + 0.0001 (9Z,12Z,15Z,18Z,21Z)-tetracosapentaenoyl-CoA + 0.0001 10,13,16,19-docosatetraenoyl-CoA + 0.0001 10,13,16-docosatrienoyl-CoA + 0.0001 12,15,18,21-tetracosatetraenoyl-CoA + 0.0001 13,16,19-docosatrienoyl-CoA + 0.0001 5-tetradecenoyl-CoA + 0.014 7-hexadecenoyl-CoA + 0.0001 9-eicosenoyl-CoA + 0.0001 9-heptadecenoyl-CoA + 0.0264 arachidonyl-CoA + 0.0194 cis-vaccenoyl-CoA + 0.0141 dihomo-gamma-linolenoyl-CoA + 0.0001 docosanoyl-CoA + 0.0001 eicosanoyl-CoA + 0.0081 gamma-linolenoyl-CoA + 0.0001 heneicosanoyl-CoA + 0.0001 heptadecanoyl-CoA + 0.0001 hexacosanoyl-CoA + 0.0001 hexacosenoyl-CoA + 0.0001 lauroyl-CoA + 0.0023 linolenoyl-CoA + 0.278 linoleoyl-CoA + 0.003 myristoyl-CoA + 0.0001 nonadecanoyl-CoA + 0.4519 oleoyl-CoA + 0.0001 palmitoleoyl-CoA + 0.0849 palmitoyl-CoA + 0.0001 pentadecanoyl-CoA + 0.0584 stearoyl-CoA + 0.0001 tetracosanoyl-CoA + 0.0001 tricosanoyl-CoA + 0.0001 tridecanoyl-CoA -> acyl-CoA-LD-TG3 pool | cytosol | - | - | 16137924
HMR_0548 | 0.0005 (10Z)-heptadecenoyl-CoA + 0.0005 (11Z)-docosenoyl-CoA + 0.0005 (11Z)-eicosenoyl-CoA + 0.0005 (11Z,14Z)-eicosadienoyl-CoA + 0.0005 (11Z,14Z,17Z)-eicosatrienoyl-CoA + 0.0005 (13Z)-docosenoyl-CoA + 0.0005 (13Z)-eicosenoyl-CoA + 0.0005 (13Z)-octadecenoyl-CoA + 0.0005 (13Z,16Z)-docosadienoyl-CoA + 0.0005 (15Z)-tetracosenoyl-CoA + 0.0039 (4Z,7Z,10Z,13Z,16Z)-docosapentaenoyl-CoA + 0.0252 (4Z,7Z,10Z,13Z,16Z,19Z)-docosahexaenoyl-CoA + 0.0005 (5Z,8Z,11Z)-eicosatrienoyl-CoA + 0.0109 (5Z,8Z,11Z,14Z,17Z)-eicosapentaenoyl-CoA + 0.0005 (6Z,9Z)-octadecadienoyl-CoA + 0.0026 (6Z,9Z,12Z,15Z)-octadecatetraenoyl-CoA + 0.0005 (6Z,9Z,12Z,15Z,18Z)-tetracosapentaenoyl-CoA + 0.0005 (6Z,9Z,12Z,15Z,18Z,21Z)-tetracosahexaenoyl-CoA + 0.0005 (7Z)-octadecenoyl-CoA + 0.0005 (7Z)-tetradecenoyl-CoA + 0.0011 (7Z,10Z,13Z,16Z)-docosatetraenoyl-CoA + 0.0056 (7Z,10Z,13Z,16Z,19Z)-docosapentaenoyl-CoA + 0.0005 (8Z,11Z)-eicosadienoyl-CoA + 0.0178 (8Z,11Z,14Z,17Z)-eicosatetraenoyl-CoA + 0.0005 (9E)-octadecenoyl-CoA + 0.0005 (9E)-tetradecenoyl-CoA + 0.0005 (9Z,12Z,15Z,18Z)-tetracosatetraenoyl-CoA + 0.0005 (9Z,12Z,15Z,18Z,21Z)-tetracosapentaenoyl-CoA + 0.0005 10,13,16,19-docosatetraenoyl-CoA + 0.0005 10,13,16-docosatrienoyl-CoA + 0.0005 12,15,18,21-tetracosatetraenoyl-CoA + 0.0005 13,16,19-docosatrienoyl-CoA + 0.0005 5-tetradecenoyl-CoA + 0.0105 7-hexadecenoyl-CoA + 0.0005 9-eicosenoyl-CoA + 0.0005 9-heptadecenoyl-CoA + 0.0709 arachidonyl-CoA + 0.0271 cis-vaccenoyl-CoA + 0.0228 dihomo-gamma-linolenoyl-CoA + 0.0005 docosanoyl-CoA + 0.0005 eicosanoyl-CoA + 0.0036 gamma-linolenoyl-CoA + 0.0005 heneicosanoyl-CoA + 0.0005 heptadecanoyl-CoA + 0.0005 hexacosanoyl-CoA + 0.0005 hexacosenoyl-CoA + 0.0005 lauroyl-CoA + 0.0047 linolenoyl-CoA + 0.2479 linoleoyl-CoA + 0.0054 myristoyl-CoA + 0.0005 nonadecanoyl-CoA + 0.1143 oleoyl-CoA + 0.0005 palmitoleoyl-CoA + 0.2781 palmitoyl-CoA + 0.0005 pentadecanoyl-CoA + 0.1271 stearoyl-CoA + 0.0005 tetracosanoyl-CoA + 0.0005 tricosanoyl-CoA + 0.0005 tridecanoyl-CoA -> acyl-CoA-LD-PC pool | cytosol | - | - | 16137925
HMR_0549 | 0.0005 (10Z)-heptadecenoyl-CoA + 0.0005 (11Z)-docosenoyl-CoA + 0.0005 (11Z)-eicosenoyl-CoA + 0.0005 (11Z,14Z)-eicosadienoyl-CoA + 0.0005 (11Z,14Z,17Z)-eicosatrienoyl-CoA + 0.0005 (13Z)-docosenoyl-CoA + 0.0005 (13Z)-eicosenoyl-CoA + 0.0005 (13Z)-octadecenoyl-CoA + 0.0005 (13Z,16Z)-docosadienoyl-CoA + 0.0005 (15Z)-tetracosenoyl-CoA + 0.0052 (4Z,7Z,10Z,13Z,16Z)-docosapentaenoyl-CoA + 0.0459 (4Z,7Z,10Z,13Z,16Z,19Z)-docosahexaenoyl-CoA + 0.0005 (5Z,8Z,11Z)-eicosatrienoyl-CoA + 0.0221 (5Z,8Z,11Z,14Z,17Z)-eicosapentaenoyl-CoA + 0.0005 (6Z,9Z)-octadecadienoyl-CoA + 0.0025 (6Z,9Z,12Z,15Z)-octadecatetraenoyl-CoA + 0.0005 (6Z,9Z,12Z,15Z,18Z)-tetracosapentaenoyl-CoA + 0.0005 (6Z,9Z,12Z,15Z,18Z,21Z)-tetracosahexaenoyl-CoA + 0.0005 (7Z)-octadecenoyl-CoA + 0.0005 (7Z)-tetradecenoyl-CoA + 0.0007 (7Z,10Z,13Z,16Z)-docosatetraenoyl-CoA + 0.0067 (7Z,10Z,13Z,16Z,19Z)-docosapentaenoyl-CoA + 0.0005 (8Z,11Z)-eicosadienoyl-CoA + 0.0163 (8Z,11Z,14Z,17Z)-eicosatetraenoyl-CoA + 0.0005 (9E)-octadecenoyl-CoA + 0.0005 (9E)-tetradecenoyl-CoA + 0.0005 (9Z,12Z,15Z,18Z)-tetracosatetraenoyl-CoA + 0.0005 (9Z,12Z,15Z,18Z,21Z)-tetracosapentaenoyl-CoA + 0.0005 10,13,16,19-docosatetraenoyl-CoA + 0.0005 10,13,16-docosatrienoyl-CoA + 0.0005 12,15,18,21-tetracosatetraenoyl-CoA + 0.0005 13,16,19-docosatrienoyl-CoA + 0.0005 5-tetradecenoyl-CoA + 0.0327 7-hexadecenoyl-CoA + 0.0005 9-eicosenoyl-CoA + 0.0005 9-heptadecenoyl-CoA + 0.2125 arachidonyl-CoA + 0.0285 cis-vaccenoyl-CoA + 0.0411 dihomo-gamma-linolenoyl-CoA + 0.0005 docosanoyl-CoA + 0.0005 eicosanoyl-CoA + 0.0011 gamma-linolenoyl-CoA + 0.0005 heneicosanoyl-CoA + 0.0005 heptadecanoyl-CoA + 0.0005 hexacosanoyl-CoA + 0.0005 hexacosenoyl-CoA + 0.0005 lauroyl-CoA + 0.0166 linolenoyl-CoA + 0.1312 linoleoyl-CoA + 0.0319 myristoyl-CoA + 0.0005 nonadecanoyl-CoA + 0.0619 oleoyl-CoA + 0.0005 palmitoleoyl-CoA + 0.1243 palmitoyl-CoA + 0.0005 pentadecanoyl-CoA + 0.1983 stearoyl-CoA + 0.0005 tetracosanoyl-CoA + 0.0005 tricosanoyl-CoA + 0.0005 tridecanoyl-CoA -> acyl-CoA-LD-PE pool | cytosol | - | - | 16137926
HMR_0550 | 0.0005 (10Z)-heptadecenoyl-CoA + 0.0005 (11Z)-docosenoyl-CoA + 0.0005 (11Z)-eicosenoyl-CoA + 0.0005 (11Z,14Z)-eicosadienoyl-CoA + 0.0005 (11Z,14Z,17Z)-eicosatrienoyl-CoA + 0.0005 (13Z)-docosenoyl-CoA + 0.0005 (13Z)-eicosenoyl-CoA + 0.0005 (13Z)-octadecenoyl-CoA + 0.0005 (13Z,16Z)-docosadienoyl-CoA + 0.0005 (15Z)-tetracosenoyl-CoA + 0.0055 (4Z,7Z,10Z,13Z,16Z)-docosapentaenoyl-CoA + 0.0931 (4Z,7Z,10Z,13Z,16Z,19Z)-docosahexaenoyl-CoA + 0.0005 (5Z,8Z,11Z)-eicosatrienoyl-CoA + 0.0286 (5Z,8Z,11Z,14Z,17Z)-eicosapentaenoyl-CoA + 0.0005 (6Z,9Z)-octadecadienoyl-CoA + 0.0025 (6Z,9Z,12Z,15Z)-octadecatetraenoyl-CoA + 0.0005 (6Z,9Z,12Z,15Z,18Z)-tetracosapentaenoyl-CoA + 0.0005 (6Z,9Z,12Z,15Z,18Z,21Z)-tetracosahexaenoyl-CoA + 0.0005 (7Z)-octadecenoyl-CoA + 0.0005 (7Z)-tetradecenoyl-CoA + 0.0043 (7Z,10Z,13Z,16Z)-docosatetraenoyl-CoA + 0.0329 (7Z,10Z,13Z,16Z,19Z)-docosapentaenoyl-CoA + 0.0005 (8Z,11Z)-eicosadienoyl-CoA + 0.0174 (8Z,11Z,14Z,17Z)-eicosatetraenoyl-CoA + 0.0005 (9E)-octadecenoyl-CoA + 0.0005 (9E)-tetradecenoyl-CoA + 0.0005 (9Z,12Z,15Z,18Z)-tetracosatetraenoyl-CoA + 0.0005 (9Z,12Z,15Z,18Z,21Z)-tetracosapentaenoyl-CoA + 0.0005 10,13,16,19-docosatetraenoyl-CoA + 0.0005 10,13,16-docosatrienoyl-CoA + 0.0005 12,15,18,21-tetracosatetraenoyl-CoA + 0.0005 13,16,19-docosatrienoyl-CoA + 0.0005 5-tetradecenoyl-CoA + 0.0058 7-hexadecenoyl-CoA + 0.0005 9-eicosenoyl-CoA + 0.0005 9-heptadecenoyl-CoA + 0.2005 arachidonyl-CoA + 0.0131 cis-vaccenoyl-CoA + 0.0089 dihomo-gamma-linolenoyl-CoA + 0.0005 docosanoyl-CoA + 0.0005 eicosanoyl-CoA + 0.0011 gamma-linolenoyl-CoA + 0.0005 heneicosanoyl-CoA + 0.0005 heptadecanoyl-CoA + 0.0005 hexacosanoyl-CoA + 0.0005 hexacosenoyl-CoA + 0.0005 lauroyl-CoA + 0.0035 linolenoyl-CoA + 0.0177 linoleoyl-CoA + 0.0055 myristoyl-CoA + 0.0005 nonadecanoyl-CoA + 0.0323 oleoyl-CoA + 0.0005 palmitoleoyl-CoA + 0.0337 palmitoyl-CoA + 0.0005 pentadecanoyl-CoA + 0.4731 stearoyl-CoA + 0.0005 tetracosanoyl-CoA + 0.0005 tricosanoyl-CoA + 0.0005 tridecanoyl-CoA -> acyl-CoA-LD-PS pool | cytosol | - | - | 16137927
HMR_0551 | 0.0005 (10Z)-heptadecenoyl-CoA + 0.0005 (11Z)-docosenoyl-CoA + 0.0005 (11Z)-eicosenoyl-CoA + 0.0005 (11Z,14Z)-eicosadienoyl-CoA + 0.0005 (11Z,14Z,17Z)-eicosatrienoyl-CoA + 0.0005 (13Z)-docosenoyl-CoA + 0.0005 (13Z)-eicosenoyl-CoA + 0.0005 (13Z)-octadecenoyl-CoA + 0.0005 (13Z,16Z)-docosadienoyl-CoA + 0.0005 (15Z)-tetracosenoyl-CoA + 0.0124 (4Z,7Z,10Z,13Z,16Z)-docosapentaenoyl-CoA + 0.0269 (4Z,7Z,10Z,13Z,16Z,19Z)-docosahexaenoyl-CoA + 0.0005 (5Z,8Z,11Z)-eicosatrienoyl-CoA + 0.0043 (5Z,8Z,11Z,14Z,17Z)-eicosapentaenoyl-CoA + 0.0005 (6Z,9Z)-octadecadienoyl-CoA + 0.0027 (6Z,9Z,12Z,15Z)-octadecatetraenoyl-CoA + 0.0005 (6Z,9Z,12Z,15Z,18Z)-tetracosapentaenoyl-CoA + 0.0005 (6Z,9Z,12Z,15Z,18Z,21Z)-tetracosahexaenoyl-CoA + 0.0005 (7Z)-octadecenoyl-CoA + 0.0005 (7Z)-tetradecenoyl-CoA + 0.0031 (7Z,10Z,13Z,16Z)-docosatetraenoyl-CoA + 0.0101 (7Z,10Z,13Z,16Z,19Z)-docosapentaenoyl-CoA + 0.0005 (8Z,11Z)-eicosadienoyl-CoA + 0.0179 (8Z,11Z,14Z,17Z)-eicosatetraenoyl-CoA + 0.0005 (9E)-octadecenoyl-CoA + 0.0005 (9E)-tetradecenoyl-CoA + 0.0005 (9Z,12Z,15Z,18Z)-tetracosatetraenoyl-CoA + 0.0005 (9Z,12Z,15Z,18Z,21Z)-tetracosapentaenoyl-CoA + 0.0005 10,13,16,19-docosatetraenoyl-CoA + 0.0005 10,13,16-docosatrienoyl-CoA + 0.0005 12,15,18,21-tetracosatetraenoyl-CoA + 0.0005 13,16,19-docosatrienoyl-CoA + 0.0005 5-tetradecenoyl-CoA + 0.0053 7-hexadecenoyl-CoA + 0.0005 9-eicosenoyl-CoA + 0.0005 9-heptadecenoyl-CoA + 0.2118 arachidonyl-CoA + 0.0266 cis-vaccenoyl-CoA + 0.0228 dihomo-gamma-linolenoyl-CoA + 0.0005 docosanoyl-CoA + 0.0005 eicosanoyl-CoA + 0.0012 gamma-linolenoyl-CoA + 0.0005 heneicosanoyl-CoA + 0.0005 heptadecanoyl-CoA + 0.0005 hexacosanoyl-CoA + 0.0005 hexacosenoyl-CoA + 0.0005 lauroyl-CoA + 0.0019 linolenoyl-CoA + 0.0678 linoleoyl-CoA + 0.0056 myristoyl-CoA + 0.0005 nonadecanoyl-CoA + 0.136 oleoyl-CoA + 0.0005 palmitoleoyl-CoA + 0.0678 palmitoyl-CoA + 0.0005 pentadecanoyl-CoA + 0.3553 stearoyl-CoA + 0.0005 tetracosanoyl-CoA + 0.0005 tricosanoyl-CoA + 0.0005 tridecanoyl-CoA -> acyl-CoA-LD-PI pool | cytosol | - | - | 16137928
HMR_0552 | 0.002 (10Z)-heptadecenoyl-CoA + 0.002 (11Z)-docosenoyl-CoA + 0.002 (11Z)-eicosenoyl-CoA + 0.002 (11Z,14Z)-eicosadienoyl-CoA + 0.002 (11Z,14Z,17Z)-eicosatrienoyl-CoA + 0.002 (13Z)-docosenoyl-CoA + 0.002 (13Z)-eicosenoyl-CoA + 0.002 (13Z)-octadecenoyl-CoA + 0.002 (13Z,16Z)-docosadienoyl-CoA + 0.002 (15Z)-tetracosenoyl-CoA + 0.002 (4Z,7Z,10Z,13Z,16Z)-docosapentaenoyl-CoA + 0.003 (4Z,7Z,10Z,13Z,16Z,19Z)-docosahexaenoyl-CoA + 0.002 (5Z,8Z,11Z)-eicosatrienoyl-CoA + 0.0068 (5Z,8Z,11Z,14Z,17Z)-eicosapentaenoyl-CoA + 0.002 (6Z,9Z)-octadecadienoyl-CoA + 0.002 (6Z,9Z,12Z,15Z)-octadecatetraenoyl-CoA + 0.002 (6Z,9Z,12Z,15Z,18Z)-tetracosapentaenoyl-CoA + 0.002 (6Z,9Z,12Z,15Z,18Z,21Z)-tetracosahexaenoyl-CoA + 0.002 (7Z)-octadecenoyl-CoA + 0.002 (7Z)-tetradecenoyl-CoA + 0.002 (7Z,10Z,13Z,16Z)-docosatetraenoyl-CoA + 0.002 (7Z,10Z,13Z,16Z,19Z)-docosapentaenoyl-CoA + 0.002 (8Z,11Z)-eicosadienoyl-CoA + 0.002 (8Z,11Z,14Z,17Z)-eicosatetraenoyl-CoA + 0.002 (9E)-octadecenoyl-CoA + 0.002 (9E)-tetradecenoyl-CoA + 0.002 (9Z,12Z,15Z,18Z)-tetracosatetraenoyl-CoA + 0.002 (9Z,12Z,15Z,18Z,21Z)-tetracosapentaenoyl-CoA + 0.002 10,13,16,19-docosatetraenoyl-CoA + 0.002 10,13,16-docosatrienoyl-CoA + 0.002 12,15,18,21-tetracosatetraenoyl-CoA + 0.002 13,16,19-docosatrienoyl-CoA + 0.002 5-tetradecenoyl-CoA + 0.0358 7-hexadecenoyl-CoA + 0.002 9-eicosenoyl-CoA + 0.002 9-heptadecenoyl-CoA + 0.0136 arachidonyl-CoA + 0.0453 cis-vaccenoyl-CoA + 0.002 dihomo-gamma-linolenoyl-CoA + 0.002 docosanoyl-CoA + 0.002 eicosanoyl-CoA + 0.002 gamma-linolenoyl-CoA + 0.002 heneicosanoyl-CoA + 0.002 heptadecanoyl-CoA + 0.002 hexacosanoyl-CoA + 0.002 hexacosenoyl-CoA + 0.002 lauroyl-CoA + 0.0075 linolenoyl-CoA + 0.025 linoleoyl-CoA + 0.011 myristoyl-CoA + 0.002 nonadecanoyl-CoA + 0.061 oleoyl-CoA + 0.002 palmitoleoyl-CoA + 0.557 palmitoyl-CoA + 0.002 pentadecanoyl-CoA + 0.138 stearoyl-CoA + 0.002 tetracosanoyl-CoA + 0.002 tricosanoyl-CoA + 0.002 tridecanoyl-CoA -> acyl-CoA-LD-SM pool | cytosol | - | - | 16137929
HMR_0553 | 0.0001 (10Z)-heptadecenoyl-CoA + 0.0001 (11Z)-docosenoyl-CoA + 0.0001 (11Z)-eicosenoyl-CoA + 0.0001 (11Z,14Z)-eicosadienoyl-CoA + 0.0001 (11Z,14Z,17Z)-eicosatrienoyl-CoA + 0.0001 (13Z)-docosenoyl-CoA + 0.0001 (13Z)-eicosenoyl-CoA + 0.0001 (13Z)-octadecenoyl-CoA + 0.0001 (13Z,16Z)-docosadienoyl-CoA + 0.0001 (15Z)-tetracosenoyl-CoA + 0.0016 (4Z,7Z,10Z,13Z,16Z)-docosapentaenoyl-CoA + 0.0081 (4Z,7Z,10Z,13Z,16Z,19Z)-docosahexaenoyl-CoA + 0.0001 (5Z,8Z,11Z)-eicosatrienoyl-CoA + 0.0003 (5Z,8Z,11Z,14Z,17Z)-eicosapentaenoyl-CoA + 0.0001 (6Z,9Z)-octadecadienoyl-CoA + 0.0025 (6Z,9Z,12Z,15Z)-octadecatetraenoyl-CoA + 0.0001 (6Z,9Z,12Z,15Z,18Z)-tetracosapentaenoyl-CoA + 0.0001 (6Z,9Z,12Z,15Z,18Z,21Z)-tetracosahexaenoyl-CoA + 0.0001 (7Z)-octadecenoyl-CoA + 0.0001 (7Z)-tetradecenoyl-CoA + 0.0032 (7Z,10Z,13Z,16Z)-docosatetraenoyl-CoA + 0.0018 (7Z,10Z,13Z,16Z,19Z)-docosapentaenoyl-CoA + 0.0001 (8Z,11Z)-eicosadienoyl-CoA + 0.0001 (8Z,11Z,14Z,17Z)-eicosatetraenoyl-CoA + 0.0001 (9E)-octadecenoyl-CoA + 0.0001 (9E)-tetradecenoyl-CoA + 0.0001 (9Z,12Z,15Z,18Z)-tetracosatetraenoyl-CoA + 0.0001 (9Z,12Z,15Z,18Z,21Z)-tetracosapentaenoyl-CoA + 0.0001 10,13,16,19-docosatetraenoyl-CoA + 0.0001 10,13,16-docosatrienoyl-CoA + 0.0001 12,15,18,21-tetracosatetraenoyl-CoA + 0.0001 13,16,19-docosatrienoyl-CoA + 0.0001 5-tetradecenoyl-CoA + 0.0229 7-hexadecenoyl-CoA + 0.0001 9-eicosenoyl-CoA + 0.0001 9-heptadecenoyl-CoA + 0.0521 arachidonyl-CoA + 0.0217 cis-vaccenoyl-CoA + 0.0023 dihomo-gamma-linolenoyl-CoA + 0.0001 docosanoyl-CoA + 0.0001 eicosanoyl-CoA + 0.003 gamma-linolenoyl-CoA + 0.0001 heneicosanoyl-CoA + 0.0001 heptadecanoyl-CoA + 0.0001 hexacosanoyl-CoA + 0.0001 hexacosenoyl-CoA + 0.0001 lauroyl-CoA + 0.0119 linolenoyl-CoA + 0.281 linoleoyl-CoA + 0.0024 myristoyl-CoA + 0.0001 nonadecanoyl-CoA + 0.4226 oleoyl-CoA + 0.0001 palmitoleoyl-CoA + 0.12 palmitoyl-CoA + 0.0001 pentadecanoyl-CoA + 0.0384 stearoyl-CoA + 0.0001 tetracosanoyl-CoA + 0.0001 tricosanoyl-CoA + 0.0001 tridecanoyl-CoA -> acyl-CoA-bile-PC pool | cytosol | - | - | 3111757
HMR_0555 | 0.0001 1-acylglycerol-3P-10,13,16,19-doco + 0.0001 1-acylglycerol-3P-10,13,16-docosa + 0.0001 1-acylglycerol-3P-10-heptade + 0.0001 1-acylglycerol-3P-11,14,17-eico + 0.0001 1-acylglycerol-3P-11,14-eicosa + 0.0001 1-acylglycerol-3P-11-docose + 0.0001 1-acylglycerol-3P-11-eico + 0.0001 1-acylglycerol-3P-12,15,18,21-tetra + 0.0001 1-acylglycerol-3P-13,16,19-doco + 0.0001 1-acylglycerol-3P-13,16-docosa + 0.0001 1-acylglycerol-3P-13-docose + 0.0001 1-acylglycerol-3P-13-eicose + 0.0001 1-acylglycerol-3P-13-octade + 0.0001 1-acylglycerol-3P-15-tetra + 0.0005 1-acylglycerol-3P-4,7,10,13,16,19-doco + 0.0001 1-acylglycerol-3P-4,7,10,13,16-docosa + 0.0013 1-acylglycerol-3P-5,8,11,14,17-eico + 0.0001 1-acylglycerol-3P-5,8,11-eico + 0.0001 1-acylglycerol-3P-5-tetrade + 0.0001 1-acylglycerol-3P-6,9,12,15,18,21-tetra + 0.0001 1-acylglycerol-3P-6,9,12,15,18-tetraco + 0.0028 1-acylglycerol-3P-6,9,12,15-octa + 0.0001 1-acylglycerol-3P-6,9-octa + 0.0017 1-acylglycerol-3P-7,10,13,16,19-docosa + 0.0001 1-acylglycerol-3P-7,10,13,16-docosa + 0.0286 1-acylglycerol-3P-7-hexade + 0.0001 1-acylglycerol-3P-7-octade + 0.0001 1-acylglycerol-3P-7-tetrade + 0.0001 1-acylglycerol-3P-8,11,14,17-eico + 0.0001 1-acylglycerol-3P-8,11-eico + 0.0001 1-acylglycerol-3P-9,12,15,18,21-tetra + 0.0001 1-acylglycerol-3P-9,12,15,18-tetraco + 0.0001 1-acylglycerol-3P-9-eicose + 0.0001 1-acylglycerol-3P-9-heptade + 0.0001 1-acylglycerol-3P-9-octade + 0.0001 1-acylglycerol-3P-9-tetrade + 0.0024 1-acylglycerol-3P-arach + 0.0208 1-acylglycerol-3P-cis-vac + 0.0013 1-acylglycerol-3P-dihomo-gamma + 0.0001 1-acylglycerol-3P-docosa + 0.0001 1-acylglycerol-3P-eico + 0.0048 1-acylglycerol-3P-gamma-lin + 0.0001 1-acylglycerol-3P-heneico + 0.0001 1-acylglycerol-3P-heptade + 0.0001 1-acylglycerol-3P-hexacosa + 0.0001 1-acylglycerol-3P-hexecose + 0.0001 1-acylglycerol-3P-laur + 0.0741 1-acylglycerol-3P-lin + 0.0037 1-acylglycerol-3P-linolen + 0.0096 1-acylglycerol-3P-myrist + 0.0001 1-acylglycerol-3P-nanode + 0.122 1-acylglycerol-3P-ol + 0.64 1-acylglycerol-3P-palm + 0.0001 1-acylglycerol-3P-palmn + 0.0001 1-acylglycerol-3P-pentade + 0.082 1-acylglycerol-3P-stea + 0.0001 1-acylglycerol-3P-tetraco + 0.0001 1-acylglycerol-3P-trico + 0.0001 1-acylglycerol-3P-tridec -> 1-acylglycerol-3P-LD-TG1 pool | cytosol | - | - | 16137923

Subsystem: Pool reactions